model_acido_gf2 (baliga-lab/3H11_R12_SynCom): Peptidoglycan biosynthesis
Organism: an organism or community that the file does not name
7 reactions and 5 genes.
The model file names no subsystems; reactions are grouped by the subsystem or pathway that their identifiers have in BiGG, VMH, KEGG or MetaCyc, so a group may be only a fragment of its pathway.

- ATP + Ala-Ala + UDP-N-acetylmuramoyl-L-alanyl-gamma-D-glutamyl-L-lysine => ADP + Phosphate + H+ + UDPMurAc(oyl-L-Ala-D-gamma-Glu-L-Lys-D-Ala-D-Ala) in the cytosol. UDP-N-acetylmuramoyl-L-alanyl-D-glutamyl-L-lysine:alanyl-D-alanine (EC 6.3.2.10), encoded by GW101-3H11_contig_1_930.
- Undecaprenylphosphate + UDPMurAc(oyl-L-Ala-D-gamma-Glu-L-Lys-D-Ala-D-Ala) <=> UMP + MurAc(oyl-L-Ala-D-gamma-Glu-L-Lys-D-Ala-D-Ala)-diphospho- undecaprenol in the cytosol. UDPMurAc(oyl-L-Ala-D-gamma-Glu-L-Lys-D-Ala-D-Ala):undecaprenyl-phosphate phospho-N-acetylmuramoyl-pentapeptide-transferase (EC 2.7.8.13), encoded by GW101-3H11_contig_1_931.
- Undecaprenylphosphate + UDP-N-acetylmuramoyl-L-alanyl-D-glutamyl-6-carboxy-L-lysyl-D-alanyl- D-alanine <=> UMP + Undecaprenyl-diphospho-N-acetylmuramoyl-L-alanyl-D-glutamyl-meso-2-6-diaminopimeloyl-D-alanyl-D-alanine in the cytosol. UDP-N-acetylmuramoyl-L-alanyl-gamma-D-glutamyl-meso-2,6-diaminopimeloyl-D-alanyl-D-alanine:undecaprenyl-phosphate phospho-N-acetylmuramoyl-pentapeptide-transferase (EC 2.7.8.13), encoded by GW101-3H11_contig_1_931.
- UDP-N-acetylglucosamine + Undecaprenyl-diphospho-N-acetylmuramoyl-L-alanyl-D-glutamyl-meso-2-6-diaminopimeloyl-D-alanyl-D-alanine <=> UDP + Undecaprenyl-diphospho-N-acetylmuramoyl--N-acetylglucosamine-L-ala-D-glu-meso-2-6-diaminopimeloyl-D-ala-D-ala in the cytosol. UDP-N-acetyl-D-glucosamine:undecaprenyl-diphospho-N-acetylmuramoyl-L-alanyl-gamma-D-glutamyl-meso-2,6-diaminopimeloyl-D-alanyl-D-alanine 4-beta-N-acetylglucosaminlytransferase (EC 2.4.1.227), encoded by GW101-3H11_contig_1_934.
- UDP-N-acetylglucosamine + MurAc(oyl-L-Ala-D-gamma-Glu-L-Lys-D-Ala-D-Ala)-diphospho- undecaprenol <=> UDP + Undecaprenyl-diphospho-N-acetylmuramoyl-(N-acetylglucosamine)-L-alanyl-gamma-D-glutamyl-L-lysyl-D-alanyl-D-alanine in the cytosol. UDP-N-acetyl-D-glucosamine:N-acetyl-alpha-D-muramyl(oyl-L-Ala-gamma-D-Glu-L-Lys-D-Ala-D-Ala)-diphosphoundecaprenol 4-beta-N-acetylglucosaminlytransferase (EC 2.4.1.227), encoded by GW101-3H11_contig_1_934.
- ATP + NH3 + Undecaprenyl-diphospho-N-acetylmuramoyl-(N-acetylglucosamine)-L-alanyl-gamma-D-glutamyl-L-lysyl-D-alanyl-D-alanine => ADP + Phosphate + H+ + Undecaprenyl-diphospho-N-acetylmuramoyl-(N-acetylglucosamine)-L-alanyl-D-isoglutaminyl-L-lysyl-D-alanyl-D-alanine in the cytosol. Undecaprenyl-diphospho-N-acetylmuramoyl-(N-acetylglucosamine)-L-alanyl-gamma-D-glutamyl-L-lysyl-D-alanyl-D-alanine:ammonia ligase (ADP-forming) (EC 6.3.5.-), encoded by GW101-3H11_contig_1_1834.
- H2O + Bactoprenyl diphosphate => Phosphate + 2 H+ + Undecaprenylphosphate in the cytosol. Undecaprenyl-diphosphate phosphohydrolase (EC 3.6.1.27), encoded by GW101-3H11_contig_1_1625.